sMtb_sbml_2 (erolkavvas/iEK1011_materials): Nitrogen metabolism
Organism: Mycobacterium tuberculosis H37Rv
6 reactions and 9 genes.

1. KATG1
   Oxygen + Nitric oxide => Nitrate  (cytoplasm)
   Genes: katG

2. R02165
   Nitrate + Ubiquinol (n=7) => H2O + Nitrite + Ubiquinone (n=7)  (cytoplasm)
   Genes: (narG and narH and narI and narJ) or narX

3. R00789, EC 1.7.1.4
   3 H+ + 3 NADPH + Nitrite => H2O + 3 NADP+ + NH4OH  (cytoplasm)
   Genes: nirB and nirD

4. S3
   NH4OH <=> H2O + NH3  (cytoplasm)

5. R00787, EC 1.7.1.4
   3 H+ + 3 NADH + Nitrite => H2O + 3 NAD+ + NH4OH  (cytoplasm)
   Genes: nirB and nirD

6. R00790, EC 1.7.7.1
   2 H2O + NH3 + 6 Oxidized ferredoxin <=> 6 H+ + Nitrite + 6 Reduced ferredoxin  (cytoplasm)
   Genes: sirA

Genes: narG, narH, narI, narJ, narX, katG, nirB, nirD, sirA